CAG-269_sp904384245 (ParkinsonLab/Chicken_microbiome): LWP-GS
Organism: an organism or community that the file does not name
3 reactions and 2 genes.

1. Formate:tetrahydrofolate ligase (ADP-forming) (rxn00690_c0), EC 6.3.4.3
   ATP + Formate + Tetrahydrofolate => Phosphate + ADP + 10-Formyltetrahydrofolate  (cytosol)
   Genes: k141_313_2317_662

2. 5,10-Methenyltetrahydrofolate 5-hydrolase(decyclizing) (rxn01211_c0), EC 3.5.4.9
   H2O + 5-10-Methenyltetrahydrofolate <=> H+ + 10-Formyltetrahydrofolate  (cytosol)
   Genes: k141_211_9304_8474

3. 5,10-methylenetetrahydrofolate:NADP+ oxidoreductase (rxn00907_c0), EC 1.5.1.5
   NADP + 5-10-Methylenetetrahydrofolate <=> NADPH + 5-10-Methenyltetrahydrofolate  (cytosol)
   Genes: k141_211_9304_8474